D-xylose degradation I in an organism or community that the file does not name
Subsystem of filtered-Reactions.tbl (DriesClose/Validation-PaRMMoSaHN), a genome-scale metabolic model of an organism or community that the file does not name. It holds 7 reactions and 3 genes.

1. D-glucose aldose-ketose-isomerase, EC 5.3.1.5
   D-Glucose <-> D-Fructose  (cytosol)
   Genes: MAHDIM_08210

2. D-glucose aldose-ketose-isomerase, EC 5.3.1.5
   beta-D-Glucose <-> D-Fructose  (cytosol)
   Genes: MAHDIM_08210

3. alpha-D-Glucose aldose-ketose-isomerase, EC 5.3.1.5
   ALPHA-D-GLUCOSE <-> D-Fructose  (cytosol)
   Genes: MAHDIM_08210

4. D-xylose aldose-ketose-isomerase, EC 5.3.1.5
   Xylose <-> D-Lyxulose  (cytosol)
   Genes: MAHDIM_08210

5. ATP:D-xylulose 5-phosphotransferase, EC 2.7.1.17
   ATP + D-Lyxulose -> H+ + ADP + D-Xylulose5-phosphate  (cytosol)
   Genes: MAHDIM_08205 or MAHDIM_12415

6. D-xylose aldose-ketose-isomerase, EC 5.3.1.5
   alpha-D-Xylose <-> D-Lyxulose  (cytosol)
   Genes: MAHDIM_08210

7. D-xylose aldose-ketose-isomerase, EC 5.3.1.5
   beta-D-Xylose <-> D-Lyxulose  (cytosol)
   Genes: MAHDIM_08210

Genes: MAHDIM_08210, MAHDIM_08205, MAHDIM_12415